6-hydroxymethyl-dihydropterin diphosphate biosynthesis I in an organism or community that the file does not name
Subsystem of bin_207 (David-Lee86/min-com-choc), a genome-scale metabolic model of an organism or community that the file does not name. It holds 5 reactions and 2 genes.

- GTP + H2O -> H+ + formate + 7,8-dihydroneopterin 3'-triphosphate in the cytosol. GTP 7,8-8,9-dihydrolase, encoded by bin_207_contig11_450514_451188_+.
- 7,8-dihydroneopterin 3'-triphosphate + H2O -> H+ + 7,8-dihydroneopterin 3'-phosphate + diphosphate in the cytosol. Dihydroneopterin triphosphate pyrophosphatase, no gene assigned.
- 7,8-dihydroneopterin 3'-phosphate + H2O -> D-erythro-7,8-dihydroneopterin + phosphate in the cytosol. Dihydroneopterin monophosphate dephosphorylase, no gene assigned.
- D-erythro-7,8-dihydroneopterin -> glycolaldehyde + 6-(hydroxymethyl)-7,8-dihydropterin in the cytosol. 2-Amino-4-hydroxy-6-(D-erythro-1,2,3-trihydroxypropyl)-7,8-, encoded by bin_207_contig11_449619_450458_+.
- 6-(hydroxymethyl)-7,8-dihydropterin + ATP -> H+ + (7,8-dihydropterin-6-yl)methyl diphosphate + AMP in the cytosol. ATP:2-amino-4-hydroxy-6-hydroxymethyl-7,8-dihydropteridine, encoded by bin_207_contig11_449619_450458_+.

Genes: bin_207_contig11_450514_451188_+, bin_207_contig11_449619_450458_+